Transport in Hungatella hathewayi 1 (metagenomic species pangenome msp_0044)
Subsystem of Gut microbiome atlas model msp_0044, a genome-scale metabolic model of Hungatella hathewayi 1 (metagenomic species pangenome msp_0044). It holds 171 reactions.
The model file names no subsystems; reactions are grouped by the subsystem or pathway that their identifiers have in BiGG, VMH, KEGG or MetaCyc, so a group may be only a fragment of its pathway.

reaction | equation | compartment | EC | gene rule | PMID
t_Cl | Cl- [boundary] <-> Cl- [cytosol] | several | - | - | -
t_Sulfate | Sulfate [boundary] <-> Sulfate [cytosol] | several | - | - | -
t_Cu2+ | Cu2+ [boundary] <-> Cu2+ [cytosol] | several | - | - | -
t_Mg | Mg [boundary] <-> Mg [cytosol] | several | - | - | -
t_Ca2+ | Ca2+ [boundary] <-> Ca2+ [cytosol] | several | - | - | -
t_NH3 | NH3 [boundary] <-> NH3 [cytosol] | several | - | - | -
t_H2O | H2O [boundary] <-> H2O [cytosol] | several | - | - | -
t_Biomass | Biomass [boundary] <-> Biomass [cytosol] | several | - | - | -
t_Butyrate | Butyrate [boundary] <-> Butyrate [cytosol] | several | - | - | -
t_D-Lactate | D-Lactate [boundary] <-> D-Lactate [cytosol] | several | - | - | -
t_Ethanol | Ethanol [boundary] <-> Ethanol [cytosol] | several | - | - | -
t_Formate | Formate [boundary] <-> Formate [cytosol] | several | - | - | -
t_H2 | H2 [boundary] <-> H2 [cytosol] | several | - | - | -
t_L-Lactate | L-Lactate [boundary] <-> L-Lactate [cytosol] | several | - | - | -
t_Nitrite | Nitrite [boundary] <-> Nitrite [cytosol] | several | - | - | -
t_Phosphate | Phosphate [boundary] <-> Phosphate [cytosol] | several | - | - | -
t_Propionate | Propionate [boundary] <-> Propionate [cytosol] | several | - | - | -
t_O2 | O2 [boundary] <-> O2 [cytosol] | several | - | - | -
t_D-Glucose | D-Glucose [boundary] <-> D-Glucose [cytosol] | several | - | - | -
t_CO2 | CO2 [boundary] <-> CO2 [cytosol] | several | - | - | -
t_Acetate | Acetate [boundary] <-> Acetate [cytosol] | several | - | - | -
t_Succinate | Succinate [boundary] <-> Succinate [cytosol] | several | - | - | -
t_(S,S)-2,3-Butanediol | (S,S)-2,3-Butanediol [boundary] <-> (S,S)-2,3-Butanediol [cytosol] | several | - | - | -
t_H2S | H2S [boundary] <-> H2S [cytosol] | several | - | - | -
t_Fe2 | Fe2+ [boundary] <-> Fe2+ [cytosol] | several | - | - | -
t_fe3 | fe3 [boundary] <-> fe3 [cytosol] | several | - | - | -
t_Acetaldehyde | Acetaldehyde [boundary] <-> Acetaldehyde [cytosol] | several | - | - | -
t_Adenosine | Adenosine [boundary] <-> Adenosine [cytosol] | several | - | - | -
t_Allantoin | Allantoin [boundary] <-> Allantoin [cytosol] | several | - | - | -
t_AMP | AMP [boundary] <-> AMP [cytosol] | several | - | - | -
t_Amylotriose | Amylotriose [boundary] <-> Amylotriose [cytosol] | several | - | - | -
t_BIOT | BIOT [boundary] <-> BIOT [cytosol] | several | - | - | -
t_Choline | Choline [boundary] <-> Choline [cytosol] | several | - | - | -
t_Cytidine | Cytidine [boundary] <-> Cytidine [cytosol] | several | - | - | -
t_Cytosine | Cytosine [boundary] <-> Cytosine [cytosol] | several | - | - | -
t_DAlanine | D-Alanine [boundary] <-> D-Alanine [cytosol] | several | - | - | -
t_Deoxyadenosine | Deoxyadenosine [boundary] <-> Deoxyadenosine [cytosol] | several | - | - | -
t_Deoxycytidine | Deoxycytidine [boundary] <-> Deoxycytidine [cytosol] | several | - | - | -
t_Deoxyguanosine | Deoxyguanosine [boundary] <-> Deoxyguanosine [cytosol] | several | - | - | -
t_Deoxyinosine | Deoxyinosine [boundary] <-> Deoxyinosine [cytosol] | several | - | - | -
t_Deoxyuridine | Deoxyuridine [boundary] <-> Deoxyuridine [cytosol] | several | - | - | -
t_DRibose | D-Ribose [boundary] <-> D-Ribose [cytosol] | several | - | - | -
t_DSerine | D-Serine [boundary] <-> D-Serine [cytosol] | several | - | - | -
t_GLUM | GLUM [boundary] <-> GLUM [cytosol] | several | - | - | -
t_Glycerol | Glycerol [boundary] <-> Glycerol [cytosol] | several | - | - | -
t_GSH | GSH [boundary] <-> GSH [cytosol] | several | - | - | -
t_Guanine | Guanine [boundary] <-> Guanine [cytosol] | several | - | - | -
t_H2S2O3 | H2S2O3 [boundary] <-> H2S2O3 [cytosol] | several | - | - | -
t_Heme | Heme [boundary] <-> Heme [cytosol] | several | - | - | -
t_Homocysteine | Homocysteine [boundary] <-> Homocysteine [cytosol] | several | - | - | -
t_HYXN | HYXN [boundary] <-> HYXN [cytosol] | several | - | - | -
t_Inosine | Inosine [boundary] <-> Inosine [cytosol] | several | - | - | -
t_LACT | LACT [boundary] <-> LACT [cytosol] | several | - | - | -
t_LAlanine | L-Alanine [boundary] <-> L-Alanine [cytosol] | several | - | - | -
t_LArabinose | L-Arabinose [boundary] <-> L-Arabinose [cytosol] | several | - | - | -
t_LArginine | L-Arginine [boundary] <-> L-Arginine [cytosol] | several | - | - | -
t_LAsparagine | L-Asparagine [boundary] <-> L-Asparagine [cytosol] | several | - | - | -
t_LAspartate | L-Aspartate [boundary] <-> L-Aspartate [cytosol] | several | - | - | -
t_LCysteine | L-Cysteine [boundary] <-> L-Cysteine [cytosol] | several | - | - | -
t_LGlutamate | L-Glutamate [boundary] <-> L-Glutamate [cytosol] | several | - | - | -
t_LGlutamine | L-Glutamine [boundary] <-> L-Glutamine [cytosol] | several | - | - | -
t_LHistidine | L-Histidine [boundary] <-> L-Histidine [cytosol] | several | - | - | -
t_LInositol | L-Inositol [boundary] <-> L-Inositol [cytosol] | several | - | - | -
t_LIsoleucine | L-Isoleucine [boundary] <-> L-Isoleucine [cytosol] | several | - | - | -
t_LLeucine | L-Leucine [boundary] <-> L-Leucine [cytosol] | several | - | - | -
t_LLysine | L-Lysine [boundary] <-> L-Lysine [cytosol] | several | - | - | -
t_LMethionine | L-Methionine [boundary] <-> L-Methionine [cytosol] | several | - | - | -
t_LPhenylalanine | L-Phenylalanine [boundary] <-> L-Phenylalanine [cytosol] | several | - | - | -
t_LThreonine | L-Threonine [boundary] <-> L-Threonine [cytosol] | several | - | - | -
t_LTryptophan | L-Tryptophan [boundary] <-> L-Tryptophan [cytosol] | several | - | - | -
t_LTyrosine | L-Tyrosine [boundary] <-> L-Tyrosine [cytosol] | several | - | - | -
t_LValine | L-Valine [boundary] <-> L-Valine [cytosol] | several | - | - | -
t_Maltose | Maltose [boundary] <-> Maltose [cytosol] | several | - | - | -
t_Niacin | Niacin [boundary] <-> Niacin [cytosol] | several | - | - | -
t_Ornithine | Ornithine [boundary] <-> Ornithine [cytosol] | several | - | - | -
t_PPi | PPi [boundary] <-> PPi [cytosol] | several | - | - | -
t_Pyridoxol | Pyridoxol [boundary] <-> Pyridoxol [cytosol] | several | - | - | -
t_XAN | XAN [boundary] <-> XAN [cytosol] | several | - | - | -
t_1,3Propanediol | 1,3-Propanediol [boundary] <-> 1,3-Propanediol [cytosol] | several | - | - | -
t_5Deoxyadenosine | 5'-Deoxyadenosine [boundary] <-> 5'-Deoxyadenosine [cytosol] | several | - | - | -
t_Acetoacetate | Acetoacetate [boundary] <-> Acetoacetate [cytosol] | several | - | - | -
t_BET | BET [boundary] <-> BET [cytosol] | several | - | - | -
t_Calomide | Calomide [boundary] <-> Calomide [cytosol] | several | - | - | -
t_Cbl | Cbl [boundary] <-> Cbl [cytosol] | several | - | - | -
t_Citrate | Citrate [boundary] <-> Citrate [cytosol] | several | - | - | -
t_CysGly | Cys-Gly [boundary] <-> Cys-Gly [cytosol] | several | - | - | -
t_Dulcose | Dulcose [boundary] <-> Dulcose [cytosol] | several | - | - | -
t_Glycine | Glycine [boundary] <-> Glycine [cytosol] | several | - | - | -
t_Glycolaldehyde | Glycolaldehyde [boundary] <-> Glycolaldehyde [cytosol] | several | - | - | -
t_LProline | L-Proline [boundary] <-> L-Proline [cytosol] | several | - | - | -
t_Maltohexaose | Maltohexaose [boundary] <-> Maltohexaose [cytosol] | several | - | - | -
t_Methanol | Methanol [boundary] <-> Methanol [cytosol] | several | - | - | -
t_NAcetylDglucosamine | N-Acetyl-D-glucosamine [boundary] <-> N-Acetyl-D-glucosamine [cytosol] | several | - | - | -
t_PM | PM [boundary] <-> PM [cytosol] | several | - | - | -
t_Putrescine | Putrescine [boundary] <-> Putrescine [cytosol] | several | - | - | -
t_Pyridoxal | Pyridoxal [boundary] <-> Pyridoxal [cytosol] | several | - | - | -
t_Riboflavin | Riboflavin [boundary] <-> Riboflavin [cytosol] | several | - | - | -
t_Salicin | Salicin [boundary] <-> Salicin [cytosol] | several | - | - | -
t_Sorbitol | Sorbitol [boundary] <-> Sorbitol [cytosol] | several | - | - | -
t_Spermidine | Spermidine [boundary] <-> Spermidine [cytosol] | several | - | - | -
t_Sucrose | Sucrose [boundary] <-> Sucrose [cytosol] | several | - | - | -
t_Taurine | Taurine [boundary] <-> Taurine [cytosol] | several | - | - | -
t_Thiamin | Thiamin [boundary] <-> Thiamin [cytosol] | several | - | - | -
t_Thymidine | Thymidine [boundary] <-> Thymidine [cytosol] | several | - | - | -
t_Thyminose | Thyminose [boundary] <-> Thyminose [cytosol] | several | - | - | -
t_TRHL | TRHL [boundary] <-> TRHL [cytosol] | several | - | - | -
t_Uracil | Uracil [boundary] <-> Uracil [cytosol] | several | - | - | -
t_Uridine | Uridine [boundary] <-> Uridine [cytosol] | several | - | - | -
t_Ursin | Ursin [boundary] <-> Ursin [cytosol] | several | - | - | -
t_Mn2+ | Mn2+ [boundary] <-> Mn2+ [cytosol] | several | - | - | -
t_Formaldehyde | Formaldehyde [boundary] <-> Formaldehyde [cytosol] | several | - | - | -
t_Fumarate | Fumarate [boundary] <-> Fumarate [cytosol] | several | - | - | -
t_Oxidized glutathione | Oxidized glutathione [boundary] <-> Oxidized glutathione [cytosol] | several | - | - | -
t_Adenine | Adenine [boundary] <-> Adenine [cytosol] | several | - | - | -
t_Nicotinamide | Nicotinamide [boundary] <-> Nicotinamide [cytosol] | several | - | - | -
t_4-Hydroxybenzoate | 4-Hydroxybenzoate [boundary] <-> 4-Hydroxybenzoate [cytosol] | several | - | - | -
t_Co2+ | Co2+ [boundary] <-> Co2+ [cytosol] | several | - | - | -
t_D-Arabinose | D-Arabinose [boundary] <-> D-Arabinose [cytosol] | several | - | - | -
t_D-Glutamate | D-Glutamate [boundary] <-> D-Glutamate [cytosol] | several | - | - | -
t_Chorismate | Chorismate [boundary] <-> Chorismate [cytosol] | several | - | - | -
t_Folate | Folate [boundary] <-> Folate [cytosol] | several | - | - | -
t_N-Acetyl-D-mannosamine | N-Acetyl-D-mannosamine [boundary] <-> N-Acetyl-D-mannosamine [cytosol] | several | - | - | -
t_Siroheme | Siroheme [boundary] <-> Siroheme [cytosol] | several | - | - | -
t_Pimelate | Pimelate [boundary] <-> Pimelate [cytosol] | several | - | - | -
t_Menaquinone 7 | Menaquinone 7 [boundary] <-> Menaquinone 7 [cytosol] | several | - | - | -
rxn13727: NADH dehydrogenase (menaquinone-7 & 4 protons) | NADH [cytosol] + 5 H+ [cytosol] + Menaquinone 7 [cytosol] -> NAD [cytosol] + mql7 [cytosol] + 4 H+ [extracellularC] | several | 1.6.5.3 | - | -
rxn12665: NADH dehydrogenase (Menaquinone 7 & 2 protons) | NADH [cytosol] + 3 H+ [cytosol] + Menaquinone 7 [cytosol] -> NAD [cytosol] + mql7 [cytosol] + 2 H+ [extracellularC] | several | - | - | -
t_2-Demethylmenaquinone 8 | 2-Demethylmenaquinone 8 [boundary] <-> 2-Demethylmenaquinone 8 [cytosol] | several | - | - | -
rxn08974: NADH dehydrogenase (demethylmenaquinone-8 & 3 protons) (periplasm) | NADH [cytosol] + 2-Demethylmenaquinone 8 [cytosol] + H+ [extracellularC] -> NAD [cytosol] + 2-Demethylmenaquinol 8 [cytosol] | several | 1.6.5.3 | - | -
rxn10124: NADH dehydrogenase (demethylmenaquinone-8 & 2.8 protons) | NADH [cytosol] + 3.8 H+ [cytosol] + 2-Demethylmenaquinone 8 [cytosol] -> NAD [cytosol] + 2-Demethylmenaquinol 8 [cytosol] + 2.8 H+ [extracellularC] | several | 1.6.5.3 | - | -
t_Menaquinone 8 | Menaquinone 8 [boundary] <-> Menaquinone 8 [cytosol] | several | - | - | -
rxn08973: NADH dehydrogenase (menaquinone-8 & 3 protons) (periplasm) | NADH [cytosol] + 4 H+ [cytosol] + Menaquinone 8 [cytosol] -> NAD [cytosol] + Menaquinol 8 [cytosol] + 3 H+ [extracellularC] | several | 1.6.5.3 | - | -
rxn10123: NADH dehydrogenase (menaquinone-8 & 2 protons) | NADH [cytosol] + 3 H+ [cytosol] + Menaquinone 8 [cytosol] -> NAD [cytosol] + Menaquinol 8 [cytosol] + 2 H+ [extracellularC] | several | 1.6.5.3 | - | -
t_Ubiquinone-8 | Ubiquinone-8 [boundary] <-> Ubiquinone-8 [cytosol] | several | - | - | -
t_2-Oxobutyrate | 2-Oxobutyrate [boundary] <-> 2-Oxobutyrate [cytosol] | several | - | - | -
t_3MOP | 3MOP [boundary] <-> 3MOP [cytosol] | several | - | - | -
t_ABEE | ABEE [boundary] <-> ABEE [cytosol] | several | - | - | -
t_Neu5Ac | Neu5Ac [boundary] <-> Neu5Ac [cytosol] | several | - | - | -
t_Glycerol-3-phosphate | Glycerol-3-phosphate [boundary] <-> Glycerol-3-phosphate [cytosol] | several | - | - | -
t_H+ | H+ [boundary] <-> H+ [cytosol] | several | - | - | -
t_indol | indol [boundary] <-> indol [cytosol] | several | - | - | -
t_Nicotinamide ribonucleotide | Nicotinamide ribonucleotide [boundary] <-> Nicotinamide ribonucleotide [cytosol] | several | - | - | -
t_PAN | PAN [boundary] <-> PAN [cytosol] | several | - | - | -
t_Pyridoxal phosphate | Pyridoxal phosphate [boundary] <-> Pyridoxal phosphate [cytosol] | several | - | - | -
t_Zn2+ | Zn2+ [boundary] <-> Zn2+ [cytosol] | several | - | - | -
t_1,2-Diacyl-sn-glycerol dioctadecanoyl | 1,2-Diacyl-sn-glycerol dioctadecanoyl [boundary] <-> 1,2-Diacyl-sn-glycerol dioctadecanoyl [cytosol] | several | - | - | -
t_meso-2,6-Diaminopimelate | meso-2,6-Diaminopimelate [boundary] <-> meso-2,6-Diaminopimelate [cytosol] | several | - | - | -
t_L-Serine | L-Serine [boundary] <-> L-Serine [cytosol] | several | - | - | -
t_D-Fructose | D-Fructose [boundary] <-> D-Fructose [cytosol] | several | - | - | -
t_D-Mannose | D-Mannose [boundary] <-> D-Mannose [cytosol] | several | - | - | -
t_Cholesterol | Cholesterol [boundary] <-> Cholesterol [cytosol] | several | - | - | -
t_Oxalate | Oxalate [boundary] <-> Oxalate [cytosol] | several | - | - | -
t_D-Mannitol | D-Mannitol [boundary] <-> D-Mannitol [cytosol] | several | - | - | -
t_L-Rhamnose | L-Rhamnose [boundary] <-> L-Rhamnose [cytosol] | several | - | - | -
t_beta D-Galactose | beta D-Galactose [boundary] <-> beta D-Galactose [cytosol] | several | - | - | -
t_L-Fucose | L-Fucose [boundary] <-> L-Fucose [cytosol] | several | - | - | -
t_Arabinan | Arabinan [boundary] <-> Arabinan [cytosol] | several | - | - | -
t_Starch | Starch [boundary] <-> Starch [cytosol] | several | - | - | -
t_octanoate | octanoate [boundary] <-> octanoate [cytosol] | several | - | - | -
t_Melibiose | Melibiose [boundary] <-> Melibiose [cytosol] | several | - | - | -
t_Amylose | Amylose [boundary] <-> Amylose [cytosol] | several | - | - | -
t_Raffinose_Melitose | Melitose [boundary] <-> Melitose [cytosol] | several | - | - | -
t_Isovaleric_acid | Isovaleric acid [boundary] <-> Isovaleric acid [cytosol] | several | - | - | -
t_H2O2 | H2O2 [boundary] <-> H2O2 [cytosol] | several | - | - | -
rxn08972: NADH dehydrogenase (ubiquinone-8 & 3 protons) (periplasm) | NADH [cytosol] + 4 H+ [cytosol] + Ubiquinone-8 [cytosol] -> NAD [cytosol] + Ubiquinol-8 [cytosol] + 3 H+ [extracellularC] | several | 1.6.5.3 | - | -
rxn06111: NADH:ubiquinone oxidoreductase | QH2 [cytosol] -> Q [cytosol] + 2 H+ [extracellularC] | several | 1.6.5.3, 1.6.99.3 | - | -
rxn13726: NADH dehydrogenase (ubiquinone-8 & 4 protons) | NADH [cytosol] + 5 H+ [cytosol] + Ubiquinone-8 [cytosol] -> NAD [cytosol] + Ubiquinol-8 [cytosol] + 4 H+ [extracellularC] | several | 1.6.5.3 | - | -
rxn13729: NADH dehydrogenase (methylmenaquinone-7 & 4 protons) | NADH [cytosol] + 5 H+ [cytosol] + methylmenaquinone 7 [cytosol] -> NAD [cytosol] + methymenaquinol 7 [cytosol] + 4 H+ [extracellularC] | several | 1.6.5.3 | - | -
rxn10122: NADH dehydrogenase (ubiquinone-8 & 3.5 protons) | NADH [cytosol] + 4.5 H+ [cytosol] + Ubiquinone-8 [cytosol] -> NAD [cytosol] + Ubiquinol-8 [cytosol] + 3.5 H+ [extracellularC] | several | 1.6.5.3 | - | -
t_Sulfite | Sulfite [boundary] <-> Sulfite [cytosol] | several | - | - | -
t_Nitrogen | N2 [boundary] <-> N2 [cytosol] | several | - | - | -